Cardiolipin Biosynthesis CL(15:1(9Z)/20:1(11Z)/15:1(11Z)/20:1(13Z)) (SMP0011534, PW012392)

Organism: Saccharomyces cerevisiae
Category: Metabolic

Summary:
The biosynthesis of cardiolipin (CL) begins in the endoplasmic reticulum. Glycerone phosphate interacts with an NADPH resulting in the release of NADP and glycerol 3-phosphate. Glycerol 3-phosphate reacts with glycerol-3-phosphate O-acyltransferase resulting in the release of 1-acyl-sn-glycerol 3-phosphate (lysophosphatidic acid or LysoPA). The resulting compound reacts with an acyl-CoA via lysophosphatidate acyltransferase, resulting in the release of a phosphatidic acid (PA or 1,2-diacyl-sn-glycerol 3-phosphate). Phosphatidic acid is transported to the mitochondrial outer membrane. Once in, it gets transported into the mitochondrial inner membrane. The phosphatidic acid reacts with cytidine triphosphate through a phosphatidate cytidyltransferase resulting in the release of a CDP-diacylglycerol (CDP-DG). The resulting compound reacts with a glycerol 3-phosphate through a CDP-diacylglycerol-glycerol-3-phosphate 3-phosphatidyltransferase resulting in the release of cytidine monophosphate and phosphatidylglycerophosphate (PGP). PGP reacts with phosphatidylglycerophosphatase GEP4 resulting in the release of phosphatidylglycerol (PG). PG reacts with a CDP-DG through a cardiolipin synthase resulting in the release of CL and cytidine monophosphate. Cardiolipin remodelling begins with the removal of an acyl chain to form 1-monolysocardiolipin (1-MLCL) via the lipase Cld1p. This is followed by the enzyme Taz1p transferring an acyl chain from a phospholipid (e.g. phosphatidylcholine) to reform cardiolipin.

Reactions and transport:
1. Hydrogen Ion + Glycerone phosphate + NADPH => NADP + Glycerol 3-phosphate
2. (2E)-Hexadecenoyl-CoA + Glycerol 3-phosphate => Coenzyme A + 1-palmitoylglycerol 3-phosphate; catalyst: Glycerol-3-phosphate O-acyltransferase (GPT2, SCT1)
3. Palmityl-CoA + 1-palmitoylglycerol 3-phosphate => Coenzyme A + PA(15:1(9Z)/20:1(11Z)); catalyst: oleoyl-CoA: lysophosphatidate acyltransferase (LOA1, ALE1, TGL4, SLC1, TGL5)
4. Transport: PA(15:1(9Z)/20:1(11Z)) [Mitochondrial Outer Membrane] => PA(15:1(9Z)/20:1(11Z)) [Inner Membrane]; transporter: Ups1/Mdm35p heterodimer (UPS1, MDM35)
5. Transport: PA(15:1(9Z)/20:1(11Z)) [Endoplasmic Reticulum] => PA(15:1(9Z)/20:1(11Z)) [Mitochondrial Outer Membrane]; transporter: ERMES COMPLEX (MMM1, MDM12, MDM10, MDM34)
6. Cytidine triphosphate + Hydrogen Ion + PA(15:1(9Z)/20:1(11Z)) => CDP-DG(15:1(9Z)/20:1(11Z)) + Pyrophosphate; catalyst: Phosphatidate cytidylyltransferase (CDS1, TAM41); EC 2.7.7.41
7. CDP-DG(15:1(9Z)/20:1(11Z)) + Glycerol 3-phosphate => Cytidine monophosphate + PGP(15:1(9Z)/20:1(11Z)) + Hydrogen Ion; catalyst: CDP-diacylglycerol--glycerol-3-phosphate 3-phosphatidyltransferase (PGS1); EC 2.7.8.5
8. Water + PGP(15:1(9Z)/20:1(11Z)) => PG(15:1(9Z)/20:1(11Z)) + Phosphate; catalyst: Phosphatidylglycerophosphatase GEP4, mitochondrial (GEP4); EC 3.1.3.27
9. PG(15:1(9Z)/20:1(11Z)) + CDP-DG(15:1(11Z)/20:1(13Z)) => Cytidine monophosphate + CL(15:1(9Z)/20:1(11Z)/15:1(11Z)/20:1(13Z)) + Hydrogen Ion; catalyst: Cardiolipin synthase (CMP-forming) (CRD1); EC 2.7.8.41
10. CL(15:1(9Z)/20:1(11Z)/15:1(11Z)/20:1(13Z)) => CL(15:1(9Z)/20:1(11Z)/15:1(11Z)/20:1(13Z)) (the change is not specified)
11. CL(15:1(9Z)/20:1(11Z)/15:1(11Z)/20:1(13Z)) => 1-MLCL(0:0/16:0/16:0/16:0); catalyst: lipase Cldp1 (CENPK1137D_3078)
12. 1-MLCL(0:0/16:0/16:0/16:0) => 2-MLCL(16:0/16:0/16:0/0:0)
13. 2-MLCL(16:0/16:0/16:0/0:0) => 2-MLCL(16:0/16:0/16:0/0:0) (the change is not specified)
14. 2-MLCL(16:0/16:0/16:0/0:0) => CL(15:1(9Z)/20:1(11Z)/15:1(11Z)/20:1(13Z)); catalyst: transacylase Taz1p (CENPK1137D_1833)

Proteins:
Glycerol-3-phosphate O-acyltransferase 2 (GPT2, P36148); Glycerol-3-phosphate O-acyltransferase 1 (SCT1, P32784); acyl-CoA:lyso-phospholipid acyltransferase (ALE1, Q08548); Probable 1-acyl-sn-glycerol-3-phosphate acyltransferase (SLC1, P33333); Lipase 4 (TGL4, P36165); Lysophosphatidic acid:oleoyl-CoA acyltransferase 1 (LOA1, Q06508); Lipase 5 (TGL5, Q12043); CDP-diacylglycerol--glycerol-3-phosphate 3-phosphatidyltransferase (PGS1, P25578); Phosphatidate cytidylyltransferase, mitochondrial (TAM41, P53230); Phosphatidylglycerophosphatase GEP4, mitochondrial (GEP4, P38812); Protein UPS1, mitochondrial (UPS1, Q05776); Mitochondrial distribution and morphology protein 34 (MDM34, P53083); Phosphatidate cytidylyltransferase (CDS1, P38221); Mitochondrial distribution and morphology protein 35 (MDM35, O60200); Maintenance of mitochondrial morphology protein 1 (MMM1, P41800); Mitochondrial distribution and morphology protein 10 (MDM10, P18409); Mitochondrial distribution and morphology protein 12 (MDM12, Q92328); Cardiolipin synthase (CMP-forming) (CRD1, Q07560); lipase Cldp1 (CENPK1137D_3078, N1P9W4); transacylase Taz1p (CENPK1137D_1833, N1NWI7)

Metabolites:
(2E)-Hexadecenoyl-CoA; 1-MLCL(0:0/16:0/16:0/16:0); 1-palmitoylglycerol 3-phosphate; 2-MLCL(16:0/16:0/16:0/0:0); CDP-DG(15:1(11Z)/20:1(13Z)); CDP-DG(15:1(9Z)/20:1(11Z)); CL(15:1(9Z)/20:1(11Z)/15:1(11Z)/20:1(13Z)); Coenzyme A; Cytidine monophosphate; Cytidine triphosphate; Glycerol 3-phosphate; Glycerone phosphate; Hydrogen Ion; NADP; NADPH; PA(15:1(9Z)/20:1(11Z)); PG(15:1(9Z)/20:1(11Z)); PGP(15:1(9Z)/20:1(11Z)); Palmityl-CoA; Phosphate; Pyrophosphate; Water